Path2Models BMID000000140918: Aflatoxin biosynthesis
Organism: Symbiobacterium thermophilum (strain T / IAM 14863)
1 reaction and 3 genes.
The model assigns no subsystems; reactions are grouped by the KEGG pathway of their KEGG reaction, so a group may be only a fragment of its pathway. Arrows are two-way because the pipeline did not curate directions.

1. Acetyl-CoA:carbon-dioxide ligase (ADP-forming) (MNXR358_i), EC 6.4.1.2
   H(+) + malonyl-CoA(5-) + ADP + phosphate <=> acetyl-CoA(4-) + ATP + bicarbonate  (intracellular)
   Genes: STH1190 or STH1191 or STH1572